KBase model GCF_000067205.1: Pyrimidine metabolism
Organism: Bordetella petrii
31 reactions and 27 genes.
The model file names no subsystems; reactions are grouped by the subsystem or pathway that their identifiers have in BiGG, VMH, KEGG or MetaCyc, so a group may be only a fragment of its pathway.

1. ATP:CMP phosphotransferase, EC 2.7.4.14, 2.7.4.25
   ATP + CMP + H+ ⇌ ADP + CDP  (cytosol)
   Genes: BPET_RS09600

2. 2'-Deoxycytidine diphosphate:oxidized-thioredoxin 2'-oxidoreductase, EC 1.17.4.1
   CDP + trdrd → H2O + dCDP + trdox  (cytosol)
   Genes: BPET_RS02920 or BPET_RS02925

3. ATP:dCDP phosphotransferase, EC 2.7.4.6
   ATP + dCDP ⇌ ADP + dCTP  (cytosol)
   Genes: BPET_RS10230

4. dCTP aminohydrolase, EC 3.5.4.13
   H2O + H+ + dCTP → NH3 + dUTP  (cytosol)
   Genes: BPET_RS20775

5. ATP:dUDP phosphotransferase, EC 2.7.4.6
   ATP + dUDP ⇌ ADP + dUTP  (cytosol)
   Genes: BPET_RS10230

6. ATP:dCMP phosphotransferase, EC 2.7.4.14, 2.7.4.25
   ATP + H+ + dCMP ⇌ ADP + dCDP  (cytosol)
   Genes: BPET_RS09600

7. NADPH:oxidized-thioredoxin oxidoreductase, EC 1.6.4.5, 1.8.1.9
   NADPH + H+ + trdox ⇌ NADP + trdrd  (cytosol)
   Genes: BPET_RS15120 and BPET_RS07975 and BPET_RS01650

8. 2'-Deoxyuridine 5'-triphosphate:oxydized-thioredoxin 2'-oxidoreductase, EC 1.17.4.2
   CTP + trdrd → H2O + dCTP + trdox  (cytosol)
   Genes: BPET_RS15635

9. 2'-Deoxyuridine 5'-triphosphate:oxydized-thioredoxin 2'-oxidoreductase, EC 1.17.4.2
   UTP + trdrd → H2O + dUTP + trdox  (cytosol)
   Genes: BPET_RS15635

10. 2'-Deoxyuridine 5'-diphosphate:oxidized-thioredoxin 2'-oxidoreductase, EC 1.17.4.1
   UDP + trdrd → H2O + dUDP + trdox  (cytosol)
   Genes: BPET_RS02920 or BPET_RS02925

11. ATP:dUMP phosphotransferase, EC 2.7.4.4, 2.7.4.9
   ADP + dUDP → ATP + H+ + dUMP  (cytosol)

12. 2'-Deoxyuridine 5'-monophosphate phosphohydrolase, EC 3.1.3.5
   H2O + dUMP → Phosphate + Deoxyuridine  (cytosol)
   Genes: BPET_RS12880

13. 5,10-Methylenetetrahydrofolate:dUMP C-methyltransferase, EC 2.1.1.45
   5-10-Methylenetetrahydrofolate + dUMP → dTMP + Dihydrofolate  (cytosol)
   Genes: BPET_RS20480

14. ATP:dTMP phosphotransferase, EC 2.7.4.12, 2.7.4.13, 2.7.4.9
   ATP + H+ + dTMP ⇌ ADP + dTDP  (cytosol)
   Genes: BPET_RS12655

15. ATP:dTDP phosphotransferase, EC 2.7.4.6
   ATP + dTDP ⇌ ADP + TTP  (cytosol)
   Genes: BPET_RS10230

16. ATP:CDP phosphotransferase, EC 2.7.4.6
   ATP + CDP ⇌ ADP + CTP  (cytosol)
   Genes: BPET_RS10230

17. UTP:ammonia ligase(ADP-forming), EC 6.3.4.2
   ATP + NH3 + UTP ⇌ ADP + Phosphate + CTP + 2 H+  (cytosol)
   Genes: BPET_RS09150

18. CTP aminohydrolase, EC 3.5.4.13
   H2O + CTP + H+ → NH3 + UTP  (cytosol)
   Genes: BPET_RS20775

19. UTP:L-glutamine amido-ligase (ADP-forming), EC 6.3.4.2
   H2O + ATP + L-Glutamine + UTP → ADP + Phosphate + L-Glutamate + CTP + 2 H+  (cytosol)
   Genes: BPET_RS09150

20. ATP:UDP phosphotransferase, EC 2.7.4.6
   ATP + UDP ⇌ ADP + UTP  (cytosol)
   Genes: BPET_RS10230

21. N-Carbamoyl-beta-alanine amidohydrolase, EC 3.5.1.6
   H2O + 2 H+ + 3-Ureidopropanoate → CO2 + NH3 + beta-Alanine  (cytosol)
   Genes: BPET_RS11840

22. Orotidine-5'-phosphate:diphosphate phospho-alpha-D-ribosyl-transferase, EC 2.4.2.10
   PRPP + Orotate → PPi + H+ + Orotidylic acid  (cytosol)
   Genes: BPET_RS02115

23. orotidine-5'-phosphate carboxy-lyase (UMP-forming), EC 4.1.1.23
   H+ + Orotidylic acid → CO2 + UMP  (cytosol)
   Genes: BPET_RS20055

24. ATP:UMP phosphotransferase, EC 2.7.4.14, 2.7.4.22, 2.7.4.4
   ATP + H+ + UMP → ADP + UDP  (cytosol)

25. (S)-Dihydroorotate amidohydrolase, EC 3.5.2.3
   H2O + S-Dihydroorotate ⇌ H+ + N-Carbamoyl-L-aspartate  (cytosol)
   Genes: BPET_RS03465

26. ITP:cytidine 5'-phosphotransferase, EC 2.7.1.48
   ITP + Cytidine ⇌ CMP + H+ + IDP  (cytosol)
   Genes: BPET_RS09600

27. uracil hydro-lyase (adding D-ribose 5-phosphate;pseudouridine-5'-phosphate-forming), EC 3.2.-.-, 4.2.1.70
   Uracil + ribose-5-phosphate → H2O + Pseudouridine 5'-phosphate  (cytosol)
   Genes: (BPET_RS15350 and BPET_RS14425 and BPET_RS15870) or (BPET_RS09390 and BPET_RS15895 and BPET_RS08865)

28. UMP:diphosphate phospho-alpha-D-ribosyltransferase, EC 2.4.2.9
   Uracil + PRPP → PPi + H+ + UMP  (cytosol)
   Genes: BPET_RS18495

29. hydrogen-carbonate:L-glutamine amido-ligase (ADP-forming, carbamate-phosphorylating), EC 6.3.5.5
   H2O + 2 ATP + L-Glutamine + H2CO3 → 2 ADP + Phosphate + L-Glutamate + 2 H+ + Carbamoylphosphate  (cytosol)
   Genes: BPET_RS17995 and BPET_RS18000

30. Carbamoyl-phosphate:L-aspartate carbamoyltransferase, EC 2.1.3.2
   L-Aspartate + Carbamoylphosphate → Phosphate + H+ + N-Carbamoyl-L-aspartate  (cytosol)
   Genes: BPET_RS10410

31. 3-Ureidoisobutyrate amidohydrolase, EC 3.5.1.6
   H2O + 2 H+ + 3-Ureidoisobutyrate → CO2 + NH3 + 3-Aminoisobutanoate  (cytosol)
   Genes: BPET_RS11840

Genes: BPET_RS09600, BPET_RS10230, BPET_RS11840, BPET_RS15635, BPET_RS20055, BPET_RS02115, BPET_RS03465, BPET_RS15350, BPET_RS14425, BPET_RS15870, BPET_RS09390, BPET_RS15895, BPET_RS08865, BPET_RS18495, BPET_RS09150, BPET_RS10410, BPET_RS20775, BPET_RS17995, BPET_RS18000, BPET_RS02920, BPET_RS02925, BPET_RS12880, BPET_RS12655, BPET_RS15120, BPET_RS07975, BPET_RS01650, BPET_RS20480